Saureus_iSB619 (cnapy-org/metabolic-pathway-maps), a genome-scale metabolic model of an organism or community that the file does not name: subsystems with one or two reactions
The model file names no subsystems; reactions are grouped by the subsystem or pathway that their identifiers have in BiGG, VMH, KEGG or MetaCyc, so a group may be only a fragment of its pathway.

Nucleotide Metabolism
1. CTP synthase (NH3) (CTPS1), EC 6.3.4.2
   ATP + Ammonium + UTP => ADP + CTP + 2 H+ + Phosphate  (cytosol)

Aromatic Compounds Degradation, Nicotinic acid pathway
1. Pyrazinamidase (PYRZAM), EC 3.5.1.107
   H2O + Maleamate => Maleate + Ammonium  (cytosol)

Glyoxylate Metabolism
1. glycerate kinase (GLYCK), EC 2.7.1.31
   ATP + (R)-Glycerate => 3-Phospho-D-glycerate + ADP + H+  (cytosol)

Tetrahydrobiopterin
1. _6-pyruvoyltetrahydropterin synthase (PTHPS), EC 4.2.3.12
   2-Amino-4-hydroxy-6-(erythro-1,2,3-trihydroxypropyl)dihydropteridine triphosphate => 6-Pyruvoyl-5,6,7,8-tetrahydropterin + Inorganic triphosphate  (cytosol)

Cell wall biosynthesis
1. Tag O reaction for initiation of teichoic acid (TAGO)
   2 H2O + UDP-N-acetyl-D-glucosamine => N-Acetyl-D-glucosamine + 2 H+ + Phosphate + UMP  (cytosol)
2. minor teichoic acid synthesis (n=30) (TECA4S)
   30 H2O + 30 UDP-N-acetyl-D-galactosamine + 30 UDPglucose => 60 H+ + minor teichoic acid (acetylgalactosamine glucose phosphate, n=30) + 30 UDP + 30 UMP  (cytosol)

Galactose metabolism
1. _6-phospho-beta-galactosidase (6PGALSZ)
   H2O + Lactose-6-phosphate => D-Galactose 6-phosphate + D-Glucose  (cytosol)
2. galactose-6-phosphate isomerase (GAL6PI)
   D-Galactose 6-phosphate <=> D-Tagatose 6-phosphate  (cytosol)

ORN transport
1. ornithine transport via ABC system (ORNabc), EC 3.6.3.21
   ATP [cytosol] + H2O [cytosol] + Ornithine [extraorganism] => ADP [cytosol] + H+ [cytosol] + Ornithine [cytosol] + Phosphate [cytosol]

ROS Detoxification
1. catalase (CAT), EC 1.11.1.21, 1.11.1.6
   2 Hydrogen peroxide => 2 H2O + O2  (cytosol)
2. superoxide dismutase (SPODM), EC 1.15.1.1
   2 H+ + 2 Superoxide anion => Hydrogen peroxide + O2  (cytosol)

Glycerolipid metabolism
1. dihydroxyacetone kinase (DHAK), EC 2.7.1.29
   ATP + Dihydroxyacetone => ADP + Dihydroxyacetone phosphate + H+  (cytosol)

Purine metabolism
1. nucleoside-diphosphate kinase (ATP:IDP) (NDPK9), EC 2.7.4.6
   ATP + IDP <=> ADP + ITP  (cytosol)

Sterol Metabolism
1. Squalene synthase (SQLS), EC 2.5.1.21
   2 Farnesyl diphosphate + H+ + NADPH => NADP+ + 2 Diphosphate + Squalene  (cytosol)

Lipopolysaccharide biosynthesis
1. sedoheptulose 7-phosphate isomerase (reversible) (S7PIr)
   Sedoheptulose 7-phosphate <=> D-Glycero-D-manno-heptose 7-phosphate  (cytosol)

Polyprenyl Metabolism
1. undecaprenyl-diphosphate synthase (UDPDPS)
   all trans Decaprenyl diphosphate + Isopentenyl diphosphate => Diphosphate + Undecaprenyl diphosphate  (cytosol)

Lipid Metabolism
1. _3-Methyl-2-oxopentanoate:lipoamide oxidoreductase(decarboxylating and acceptor-2-methylpropanoylating) (3M2OPLOXRD), EC 1.2.4.4
   (S)-3-Methyl-2-oxopentanoate + H+ + Lipoamide <=> S-(2-Methylbutanoyl)-dihydrolipoamide + CO2  (cytosol)

Ubiquinone and other terpenoid-quinone biosynthesis
1. naphthoate synthase (reversible) (NPHSr)
   O-Succinylbenzoyl-CoA <=> CoA + 1,4-Dihydroxy-2-naphthoate  (cytosol)

Lipids
1. b-ketoacyl synthetase (n-C14:0) (KAS2), EC 2.3.1.41
   Acetyl-CoA + 17 H+ + 6 Malonyl-CoA + 12 NADPH => 6 CO2 + 7 CoA + 5 H2O + 12 NADP+ + tetradecanoate (n-C14:0)  (cytosol)
2. acyl-CoA dehydrogenase (hexadecanoyl-CoA) (ACOAD7)
   NAD+ + Palmitoyl-CoA (n-C16:0CoA) => H+ + trans-Hexadec-2-enoyl-CoA + NADH  (cytosol)

Fatty acid elongation
1. b-ketoacyl synthetase (palmitate, n-C16:0) (KAS8), EC 2.3.1.41, 2.3.1.85
   Acetyl-CoA + 20 H+ + 7 Malonyl-CoA + 14 NADPH => 7 CO2 + 8 CoA + 6 H2O + Hexadecanoate (n-C16:0) + 14 NADP+  (cytosol)

Urea cycle/amino group metabolism
1. arginase (ARGN), EC 3.5.3.1
   L-Arginine + H2O => Ornithine + Urea  (cytosol)

ARG transport
1. arginine/ornithine antiporter (ARGORNt7)
   L-Arginine [extraorganism] + Ornithine [cytosol] <=> L-Arginine [cytosol] + Ornithine [extraorganism]

Starch and sucrose metabolism
1. alpha-glucosidase (MALT), EC 3.2.1.20
   H2O + Maltose => 2 D-Glucose  (cytosol)

Vitamins & Cofactor Biosynthesis
1. [acyl-carrier-protein] phosphodiesterase (ACPpds), EC 3.1.4.14
   acyl carrier protein + H2O => apoprotein + H+ + Pantetheine 4'-phosphate  (cytosol)

Peptidoglycan biosynthesis
1. N-acetylmuramoyl-L-alanine amidase (AMAA), EC 3.5.1.28
   N-Acetyl-D-muramoyl-L-alanine + H2O => N-Acetyl-D-muramoate + L-Alanine  (cytosol)

Other Amino Acid Metabolism
1. NH4OH dissociation (NH4OHDs)
   H+ + Ammonium hydroxide <=> H2O + Ammonium  (cytosol)
2. choline dehydrogenase (CHOLD), EC 1.1.1, 1.1.1.1
   Choline + NAD+ => Betaine aldehyde + H+ + NADH  (cytosol)

Butanoate metabolism
1. HCO3 equilibration reaction (HCO3E), EC 4.2.1.1
   CO2 + H2O <=> H+ + Bicarbonate  (cytosol)

Amino Acid Metabolism
1. ornithine transacetylase (ORNTAC), EC 2.3.1.35
   N2-Acetyl-L-ornithine + L-Glutamate <=> N-Acetyl-L-glutamate + Ornithine  (cytosol)
2. L-alanine dehydrogenase (ALAD_L), EC 1.4.1.1
   L-Alanine + H2O + NAD+ => H+ + NADH + Ammonium + Pyruvate  (cytosol)

Biotin metabolism
1. biotin-[acetyl-CoA-carboxylase] ligase (BACCL), EC 6.2.1.11, 6.3.4.10, 6.3.4.11
   ATP + Biotin + H+ => Biotinyl-5'-AMP + Diphosphate  (cytosol)

Biomass and maintenance functions
1. ATP maintenance requirement (ATPM), EC 3.6.1.15, 3.6.1.3, 3.6.1.5
   ATP + H2O => ADP + H+ + Phosphate  (cytosol)

Ubiquinone Biosynthesis
1. URFGTT, EC 2.1.1.163, 2.1.1.201
   2-Octaprenyl-6-methoxy-1,4-benzoquinone + S-Adenosyl-L-methionine => 2-Octaprenyl-3-methyl-6-methoxy-1,4-benzoquinone + S-Adenosyl-L-homocysteine + H+  (cytosol)

Raffinose Metabolism
1. raffinose hydrolyzing enzyme (RAFH), EC 3.2.1.26
   H2O + Raffinose => D-Fructose + Melibiose  (cytosol)

Glycine, serine and threonine metabolism
1. glycine-cleavage complex (GCCa), EC 1.4.4.2
   Glycine + H+ + Lipoylprotein => S-Aminomethyldihydrolipoylprotein + CO2  (cytosol)
2. betaine-aldehyde dehydrogenase (BETALDHx), EC 1.2.1.8
   Betaine aldehyde + H2O + NAD+ => Glycine betaine + 2 H+ + NADH  (cytosol)

One carbon pool by folate
1. glycine cleavage complex (GCCb), EC 2.1.2.10
   S-Aminomethyldihydrolipoylprotein + 5,6,7,8-Tetrahydrofolate => Dihydrolipolprotein + 5,10-Methylenetetrahydrofolate + Ammonium  (cytosol)

Alternate Carbon and Nitrogen source, Amines and Polyamines Metabolism
1. betaine-aldehyde dehydrogenase (BETALDHy), EC 1.2.1.8
   Betaine aldehyde + H2O + NADP+ => Glycine betaine + 2 H+ + NADPH  (cytosol)

Aminosugar metabolism
1. UDP-N-acetylglucosamine 4-epimerase (UAG4Ei), EC 5.1.3.2, 5.1.3.7
   UDP-N-acetyl-D-glucosamine => UDP-N-acetyl-D-galactosamine  (cytosol)
2. UDP-N-acetyl-D-glucosamine 2-epimerase (Hydrolysis) (UAG2EMA), EC 3.2.1.183, 5.1.3.14, 5.1.3.7
   H2O + UDP-N-acetyl-D-glucosamine <=> N-Acetyl-D-mannosamine + H+ + UDP  (cytosol)

Riboflavin metabolism
1. GTP cyclohydrolase II (GTPCII)
   GTP + 3 H2O => 2,5-Diamino-6-hydroxy-4-(5'-phosphoribosylamino)-pyrimidine + Formate + 2 H+ + Diphosphate  (cytosol)
2. diaminohydroxyphosphoribosylaminopyrimidine deaminase (DHPPDA)
   2,5-Diamino-6-hydroxy-4-(5'-phosphoribosylamino)-pyrimidine + H+ + H2O => 5-Amino-6-(5'-phosphoribosylamino)uracil + Ammonium  (cytosol)

Glutathione metabolism
1. glutathione peroxidase (GTHP)
   2 Reduced glutathione + Hydrogen peroxide <=> Oxidized glutathione + 2 H2O  (cytosol)

Amino Acid MetabolismPrevious EC number: 4.2.1.16. New EC number 4.3.1.19. Cant enter this....EC Number: 4.3.1.19GENE ASSOCIATION: (SA1271 or SA1866)Equation: [c] : thr-L -- 2obut + nh4Abbreviation: R_THRD_LSynonyms: _1Confidence Level: 0
1. L-threonine deaminase (THRD_L), EC 4.3.1.19
   L-Threonine => 2-Oxobutanoate + Ammonium  (cytosol)

Pyruvate Met
1. acylphosphatase (2) (ACYP_2), EC 3.6.1.7
   Acetyl phosphate + H2O => Acetate + H+ + Phosphate  (cytosol)

Teichoic acid biosynthesis
1. trans-hexaprenyltranstransferase (HEXTT), EC 2.5.1.-
   all-trans-Hexaprenyl diphosphate + Isopentenyl diphosphate => all-trans-Heptaprenyl diphosphate + Diphosphate  (cytosol)
2. glycerol-3-phosphate cytidylyltransferase (G3PCT), EC 2.7.7.39
   CTP + Glycerol 3-phosphate + H+ => CDPglycerol + Diphosphate  (cytosol)

Heme synthesis
1. glutamate-1-semialdehyde aminotransferase (G1SATi)
   L-Glutamate 1-semialdehyde => 5-Amino-4-oxopentanoate  (cytosol)

Porphyrin and chlorophyll metabolism
1. uroporphyrinogen decarboxylase (uroporphyrinogen I) (UPPDC2), EC 4.1.1.37
   4 H+ + Uroporphyrinogen I => 4 CO2 + Coproporphyrinogen I  (cytosol)

Nucleotides
1. adenylate kinase (d form) (ADKd)
   dAMP + dATP <=> 2 dADP  (cytosol)

Nitrogen metabolism
1. nitrite reductase (NADH) (NTRIRx)
   4 H+ + 3 NADH + Nitrite => H2O + 3 NAD+ + Ammonium hydroxide  (cytosol)
2. nitrite reductase (NADPH) (NTRIRy), EC 1.7.1.4
   4 H+ + 3 NADPH + Nitrite => H2O + 3 NADP+ + Ammonium hydroxide  (cytosol)

Stickland Reaction
1. D-alanine transaminase (ALATA_D), EC 2.6.1.21
   2-Oxoglutarate + D-Alanine <=> D-Glutamate + Pyruvate  (cytosol)

Fatty acid activation
1. fatty-acid--CoA ligase (hexadecanoate) (FACOAL160), EC 6.2.1.3
   ATP + CoA + Hexadecanoate (n-C16:0) <=> AMP + Palmitoyl-CoA (n-C16:0CoA) + Diphosphate  (cytosol)

Purine synthesis
1. phosphoribosylglycinamide synthetase (PRAGS)
   ATP + Glycine + 5-Phospho-beta-D-ribosylamine => ADP + N1-(5-Phospho-D-ribosyl)glycinamide + H+ + Phosphate  (cytosol)
2. phosphoribosylaminoimidazolesuccinocarboxamide synthase (PRASCS)
   5-amino-1-(5-phospho-D-ribosyl)imidazole-4-carboxylate + L-Aspartate + ATP <=> (S)-2-[5-Amino-1-(5-phospho-D-ribosyl)imidazole-4-carboxamido]succinate + ADP + H+ + Phosphate  (cytosol)

UREA CYCLE
1. urease (UREA), EC 3.5.1.5
   2 H+ + H2O + Urea => CO2 + 2 Ammonium  (cytosol)

Phenylalanine, tyrosine and tryptophan biosynthesis
1. phosphoribosylanthranilate isomerase (PRAI), EC 5.3.1.24
   N-(5-Phospho-D-ribosyl)anthranilate <=> 1-(2-Carboxyphenylamino)-1-deoxy-D-ribulose 5-phosphate  (cytosol)

Oxidoreduction of electron transfer metabolites
1. NADH dehydrogenase (ubiquinone-8 & 3.5 protons) (NADH6), EC 1.6.5.3
   4.5 H+ [cytosol] + NADH [cytosol] + Ubiquinone-8 [cytosol] => 3.5 H+ [extraorganism] + NAD+ [cytosol] + Ubiquinol-8 [cytosol]

Phenylalanine metabolism
1. N-Benzoylglycine amidohydrolase (NBAH), EC 3.5.1.32
   N-Benzoylglycine + H2O <=> Benzoate + Glycine  (cytosol)